One subsystem of AGORA2 Escherichia coli 2770900, a genome-scale metabolic model of Escherichia coli 2770900, version 2.01: 26 reactions and 39 genes.

1. aconitase (half-reaction A, Citrate hydro-lyase), EC 4.2.1.3
   Citrate <=> cis-Aconitate + H2O  (cytosol)
   Genes: EC2770900_RS00570 or (EC2770900_RS07040 and (WP_001726006.1 or EC2770900_RS07040))

2. aconitase (half-reaction B, Isocitrate hydro-lyase), EC 4.2.1.3
   cis-Aconitate + H2O <=> Isocitrate  (cytosol)
   Genes: EC2770900_RS00570 or ((WP_001726006.1 or EC2770900_RS07040) and EC2770900_RS07040)

3. isocitrate dehydrogenase NAD irreversible
   Isocitrate + NAD+ => 2-Oxoglutarate + CO2 + NADH  (cytosol)

4. 2-oxoglutarate dehydrogenase, EC 1.2.4.2
   2-Oxoglutarate + H+ + Thiamine diphosphate => 3-Carboxy-1-hydroxypropyl-ThPP + CO2  (cytosol)
   Genes: 1116014.3.110_13.peg or 1116014.3.718_11.peg or 1116014.3.719_12.peg

5. 3-Carboxy-1-hydroxypropyl-ThPP:lipoamide, EC 1.2.4.2
   3-Carboxy-1-hydroxypropyl-ThPP + lipoamide <=> S-Succinyldihydrolipoamide + Thiamine diphosphate  (cytosol)
   Genes: 1116014.3.110_13.peg or 1116014.3.718_11.peg or 1116014.3.719_12.peg

6. Isocitrate Dehydrogenase (NADP), EC 1.1.1.42
   Isocitrate + NADP+ => 2-Oxoglutarate + CO2 + NADPH  (cytosol)
   Genes: 1116014.3.1243_7.peg

7. Isocitrate lyase, EC 4.1.3.1
   Isocitrate => glyoxylate + Succinate  (cytosol)
   Genes: 1116014.3.4329_41.peg

8. succinate dehydrogenase
   FAD + Succinate => FADH2 + Fumarate  (cytosol)

9. fumarate reductase, EC 1.3.99.1
   Fumarate + Menaquinol 8 => Menaquinone 8 + Succinate  (cytosol)
   Genes: 1116014.3.4482_26.peg or 1116014.3.4483_24.peg

10. Malate dehydrogenase (menaquinone 8 as acceptor), EC 1.1.5.4
   L-malate + Menaquinone 8 => Menaquinol 8 + Oxaloacetate  (cytosol)
   Genes: 1116014.3.2375_40.peg

11. Malate Dehydrogenase, EC 1.1.1.299, 1.1.1.37
   L-malate + NAD+ <=> H+ + NADH + Oxaloacetate  (cytosol)
   Genes: 1116014.3.3568_38.peg or 1116014.3.823_38.peg

12. ITP oxaloacetate carboxy lyase adding ITP phosphoenolpyruvate forming, irreversible
   ITP(3-) + Oxaloacetate => CO2 + IDP(3-) + Phosphoenolpyruvate  (cytosol)
   Genes: EC2770900_RS19865

13. Oxaloacetate synthase, reversible, EC 2.3.3.1, 2.3.3.3, 4.1.3.7
   Citrate + CoA + H+ <=> Acetyl-CoA + H2O + Oxaloacetate  (cytosol)
   Genes: 1116014.3.712.peg

14. phosphoenolpyruvate carboxykinase, EC 4.1.1.49
   ATP + Oxaloacetate => ADP + CO2 + Phosphoenolpyruvate  (cytosol)
   Genes: EC2770900_RS18715

15. succinate dehydrogenase (irreversible) (menaquinone8)
   Menaquinone 8 + Succinate => Fumarate + Menaquinol 8  (cytosol)
   Genes: 1116014.3.714_29.peg or 1116014.3.715_33.peg

16. fumarate reductase, EC 1.3.99.1
   2-Demethylmenaquinol 8 + Fumarate => 2-Demethylmenaquinone 8 + Succinate  (cytosol)
   Genes: 1116014.3.4482_26.peg or 1116014.3.4483_24.peg

17. succinate dehydrogenase (irreversible), EC 1.3.5.2
   Ubiquinone-8 + Succinate => Fumarate + Ubiquinol-8  (cytosol)
   Genes: 1116014.3.714_29.peg or 1116014.3.715_33.peg

18. fumarate reductase, EC 1.3.99.1
   Fumarate + Ubiquinol-8 => Ubiquinone-8 + Succinate  (cytosol)

19. succinyl-CoA synthetase (ADP-forming), EC 6.2.1.5
   ATP + CoA + Succinate <=> ADP + phosphate + Succinyl-CoA  (cytosol)
   Genes: 1116014.3.720_21.peg or 1116014.3.721_20.peg

20. succinyl-CoA:enzyme N6-(dihydrolipoyl)lysine S-succinyltransferase, irreversible
   dihydrolipoamide + Succinyl-CoA => S-Succinyldihydrolipoamide + CoA  (cytosol)
   Genes: 1116014.3.110_13.peg or 1116014.3.718_11.peg or 1116014.3.719_12.peg

21. Fumarase, EC 4.2.1.2
   Fumarate + H2O <=> L-malate  (cytosol)
   Genes: 1116014.3.1755_36.peg or 1116014.3.1756_34.peg or 1116014.3.4449_34.peg or 1116014.3.4466_36.peg

22. (S)-Malate:FAD oxidoreductase, irreversible
   FAD + L-malate => FADH2 + Oxaloacetate  (cytosol)
   Genes: WP_000758072.1 or EC2770900_RS12155

23. Malate dehydrogenase (ubiquinone 8 as acceptor), EC 1.1.5.4
   L-malate + Ubiquinone-8 => Oxaloacetate + Ubiquinol-8  (cytosol)
   Genes: 1116014.3.2375_40.peg

24. malic enzyme (NAD), EC 1.1.1.38
   L-malate + NAD+ => CO2 + NADH + Pyruvate  (cytosol)
   Genes: WP_001362242.1 or EC2770900_RS08050

25. Citrate Lyase, EC 4.1.3.6
   Citrate => Acetate + Oxaloacetate  (cytosol)
   Genes: EC2770900_RS03140 or EC2770900_RS03135 or EC2770900_RS03145

26. succinate dehyrdogenase, EC 1.3.99.1
   FADH2 + Ubiquinone-8 <=> FAD + Ubiquinol-8  (cytosol)
   Genes: ((EC2770900_RS22760 or EC2770900_RS03690) and (EC2770900_RS23020 or EC2770900_RS22765 or EC2770900_RS03685 or WP_000775540.1)) or EC2770900_RS03675 or EC2770900_RS03680

Subsystem: Citric acid cycle